Lactobacillus salivarius strain NCIMB8816 (Tjmoutinho/Lactobacillus): Porphyrin and chlorophyll metabolism
Organism: Ligilactobacillus salivarius
16 reactions and 2 genes.
The model file names no subsystems; reactions are grouped by the subsystem or pathway that their identifiers have in BiGG, VMH, KEGG or MetaCyc, so a group may be only a fragment of its pathway.

1. cobyrinate:L-glutamine amido-ligase (ADP-forming) (rxn06979_c), EC 6.3.5.11
   2 H2O + 2 ATP + 2 L-Glutamine + Cobyrinate ⇌ 2 ADP + 2 Phosphate + 2 L-Glutamate + 2 H+ + Cob(II)yrinate diamide  (cytosol)
   Genes: 1624__SBML_DOT/SBML_DOT__peg_._30

2. L-Glutamate:tRNA(Glu) ligase (AMP-forming) (rxn06937_c), EC 6.1.1.17, 6.1.1.24
   ATP + L-Glutamate + tRNA-Glu → PPi + AMP + H+ + L-Glutamyl-tRNA-Glu  (cytosol)
   Genes: 1624__SBML_DOT/SBML_DOT__peg_._129

3. ATP:cobinamide Cobeta-adenosyltransferase (rxn05029_c), EC 2.5.1.17
   ATP + H+ + Cobinamide → Triphosphate + Adenosyl cobinamide  (cytosol)

4. Adenosyl cobinamide kinase (rxn03536_c), EC 2.7.1.156
   ATP + Adenosyl cobinamide → ADP + H+ + Adenosyl cobinamide phosphate  (cytosol)

5. Adenosyl cobinamide phosphate guanyltransferase (rxn03537_c), EC 2.7.7.62
   GTP + Adenosyl cobinamide phosphate → PPi + H+ + Adenosylcobinamide-GDP  (cytosol)

6. Adenosylcobalamin 5'-phosphate synthase (rxn03538_c), EC 2.7.8.26
   alpha-Ribazole + Adenosylcobinamide-GDP → H+ + GMP + Calomide  (cytosol)

7. Nicotinate-nucleotide:dimethylbenzimidazole phospho-D-ribosyltransferase (rxn02897_c), EC 2.4.2.21
   Nicotinate ribonucleotide + Dimethylbenzimidazole → H+ + Niacin + alpha-Ribazole 5'-phosphate  (cytosol)

8. alpha-ribazole 5-phosphate phosphatase (rxn03150_c), EC 3.1.3.73
   H2O + alpha-Ribazole 5'-phosphate → Phosphate + alpha-Ribazole  (cytosol)

9. protoheme ferro-lyase (protoporphyrin-forming) (rxn00224_c), EC 4.99.1.1
   Heme + 2 H+ → Protoporphyrin + Fe2+  (cytosol)

10. Protoporphyrinogen-IX:oxygen oxidoreductase (rxn02304_c), EC 1.3.3.4
   6 H2O + 2 Protoporphyrin → 3 O2 + 2 ProtoporphyrinogenIX  (cytosol)

11. Coproporphyrinogen:oxygen oxidoreductase(decarboxylating) (rxn02303_c), EC 1.3.3.3
   2 H2O + 2 CO2 + ProtoporphyrinogenIX → O2 + 2 H+ + CoproporphyrinogenIII  (cytosol)

12. Uroporphyrinogen-III carboxy-lyase (rxn02288_c), EC 4.1.1.37
   4 CO2 + CoproporphyrinogenIII → 4 H+ + UroporphyrinogenIII  (cytosol)

13. S-Adenosyl-L-methionine:uroporphyrin-III C-methyltransferase (rxn02287_c), EC 2.1.1.107
   2 S-Adenosyl-L-methionine + UroporphyrinogenIII → 2 S-Adenosyl-homocysteine + H+ + Precorrin 2  (cytosol)

14. S-Adenosyl-L-methionine:uroporphyrin-III C-methyltransferase (rxn02774_c), EC 1.3.1.76
   NAD + Precorrin 2 → NADH + 2 H+ + Sirohydrochlorin  (cytosol)

15. S-Adenosyl-L-methionine:uroporphyrin-III C-methyltransferase (rxn02056_c), EC 4.99.1.4
   Sirohydrochlorin + Fe2+ → 2 H+ + Siroheme  (cytosol)

16. Fe(II):oxygen oxidoreductase (rxn00056_c), EC 1.16.3.1
   2 H2O + 4 fe3 → O2 + 4 H+ + 4 Fe2+  (cytosol)